AGORA2 Acinetobacter sp OIFC021: Fatty acid synthesis
Organism: Acinetobacter sp OIFC021
131 reactions and 26 genes.

1. 10-methyl-trans-undec-2-enoyl-ACPNAD+ oxidoreductase (A-specific) (EAR10M11x), EC 1.3.1.9
   10-methyl-trans-undec-2-enoyl-ACP + H+ + NADH -> 10-methyl-undecanoyl-ACP + NAD+  (cytosol)
   Genes: ACIN5021_RS20130

2. 10-methyl-undecanoyl-ACPmalonyl-[acyl-carrier-protein] C-acyltransferase (decarboxylating) (3OAS10M11), EC 2.3.1.41
   10-methyl-undecanoyl-ACP + H+ + Malonyl-[acyl-carrier protein] -> 12-methyl-3-oxo-tridecanoyl-ACP + acyl carrier protein + CO2  (cytosol)
   Genes: unknown gene and ACIN5021_RS09610

3. 12-methyl-3-oxo-tridecanoyl-ACPNADP+ oxidoreductase (3OAR12M13), EC 1.1.1.100
   12-methyl-3-oxo-tridecanoyl-ACP + H+ + NADPH <-> 12-methyl-3-hydroxy-tridecanoyl-ACP + NADP+  (cytosol)
   Genes: ACIN5021_RS21555 or ACIN5021_RS23325 or ACIN5021_RS14690 or ACIN5021_RS12485 or ACIN5021_RS07190 or ACIN5021_RS06050

4. Fatty-acyl-ACP synthase (n-C14:0ACP), reversed (FAS140ACPrev)
   acyl carrier protein + CO2 + H2O + Myristoyl-ACP (n-C14:0ACP) + 2 NADP+ -> Dodecanoyl-ACP (n-C12:0ACP) + 3 H+ + Malonyl-[acyl-carrier protein] + 2 NADPH  (cytosol)

5. 3-oxoacyl-[acyl-carrier-protein] synthase (n-C14:0) (3OAS140), EC 2.3.1.41
   Dodecanoyl-ACP (n-C12:0ACP) + H+ + Malonyl-[acyl-carrier protein] -> 3-Oxotetradecanoyl-[acyl-carrier protein] + acyl carrier protein + CO2  (cytosol)
   Genes: (unknown gene and ACIN5021_RS09610) or ACIN5021_RS12280

6. 3-oxoacyl-[acyl-carrier-protein] reductase (n-C14:0) (3OAR140), EC 1.1.1.100
   3-Oxotetradecanoyl-[acyl-carrier protein] + H+ + NADPH <-> (R)-3-Hydroxytetradecanoyl-[acyl-carrier protein] + NADP+  (cytosol)
   Genes: ACIN5021_RS06050 or ACIN5021_RS23325 or ACIN5021_RS21555 or ACIN5021_RS14690 or ACIN5021_RS07190 or ACIN5021_RS12485

7. 3-hydroxyacyl-[acyl-carrier-protein] dehydratase (n-C14:0) (3HAD140), EC 4.2.1.59
   (R)-3-Hydroxytetradecanoyl-[acyl-carrier protein] -> H2O + trans-Tetradec-2-enoyl-[acyl-carrier protein]  (cytosol)

8. enoyl-[acyl-carrier-protein] reductase (NADH) (n-C14:0) (EAR140x), EC 1.3.1.9
   H+ + NADH + trans-Tetradec-2-enoyl-[acyl-carrier protein] -> Myristoyl-ACP (n-C14:0ACP) + NAD+  (cytosol)
   Genes: ACIN5021_RS20130

9. 3-oxoacyl-[acyl-carrier-protein] synthase (n-C16:0) (3OAS160), EC 2.3.1.41
   H+ + Malonyl-[acyl-carrier protein] + Myristoyl-ACP (n-C14:0ACP) -> 3-Oxohexadecanoyl-[acyl-carrier protein] + acyl carrier protein + CO2  (cytosol)
   Genes: (ACIN5021_RS09610 and unknown gene) or ACIN5021_RS12280

10. 3-oxoacyl-[acyl-carrier-protein] reductase (n-C16:0) (3OAR160), EC 1.1.1.100
   3-Oxohexadecanoyl-[acyl-carrier protein] + H+ + NADPH <-> R-3-hydroxypalmitoyl-[acyl-carrier protein] + NADP+  (cytosol)
   Genes: ACIN5021_RS14690 or ACIN5021_RS23325 or ACIN5021_RS21555 or ACIN5021_RS12485 or ACIN5021_RS07190 or ACIN5021_RS06050

11. 3-oxoacyl-[acyl-carrier-protein] synthase (n-C10:0) (3OAS100), EC 2.3.1.41
   H+ + Malonyl-[acyl-carrier protein] + Octanoyl-ACP (n-C8:0ACP) -> 3-Oxodecanoyl-[acyl-carrier protein] + acyl carrier protein + CO2  (cytosol)
   Genes: (unknown gene and ACIN5021_RS09610) or ACIN5021_RS12280

12. 3-oxoacyl-[acyl-carrier-protein] reductase (n-C10:0) (3OAR100), EC 1.1.1.100
   3-Oxodecanoyl-[acyl-carrier protein] + H+ + NADPH <-> (R)-3-Hydroxydecanoyl-[acyl-carrier protein] + NADP+  (cytosol)
   Genes: ACIN5021_RS06050 or ACIN5021_RS23325 or ACIN5021_RS21555 or ACIN5021_RS14690 or ACIN5021_RS07190 or ACIN5021_RS12485

13. 3-hydroxyacyl-[acyl-carrier-protein] dehydratase (n-C10:0) (3HAD100), EC 4.2.1.59
   (R)-3-Hydroxydecanoyl-[acyl-carrier protein] -> H2O + trans-Dec-2-enoyl-[acyl-carrier protein]  (cytosol)

14. enoyl-[acyl-carrier-protein] reductase (NADH) (n-C10:0) (EAR100x), EC 1.3.1.9
   H+ + NADH + trans-Dec-2-enoyl-[acyl-carrier protein] -> Decanoyl-ACP (n-C10:0ACP) + NAD+  (cytosol)
   Genes: ACIN5021_RS20130

15. 3-oxoacyl-[acyl-carrier-protein] synthase (n-C12:0) (3OAS120), EC 2.3.1.41
   Decanoyl-ACP (n-C10:0ACP) + H+ + Malonyl-[acyl-carrier protein] -> 3-Oxododecanoyl-[acyl-carrier protein] + acyl carrier protein + CO2  (cytosol)
   Genes: (ACIN5021_RS09610 and unknown gene) or ACIN5021_RS12280

16. 3-oxoacyl-[acyl-carrier-protein] reductase (n-C12:0) (3OAR120), EC 1.1.1.100
   3-Oxododecanoyl-[acyl-carrier protein] + H+ + NADPH <-> (R)-3-Hydroxydodecanoyl-[acyl-carrier protein] + NADP+  (cytosol)
   Genes: ACIN5021_RS06050 or ACIN5021_RS23325 or ACIN5021_RS21555 or ACIN5021_RS12485 or ACIN5021_RS14690 or ACIN5021_RS07190

17. 3-hydroxyacyl-[acyl-carrier-protein] dehydratase (n-C12:0) (3HAD120), EC 4.2.1.59
   (R)-3-Hydroxydodecanoyl-[acyl-carrier protein] -> H2O + trans-Dodec-2-enoyl-[acyl-carrier protein]  (cytosol)

18. enoyl-[acyl-carrier-protein] reductase (NADH) (n-C12:0) (EAR120x), EC 1.3.1.9
   H+ + NADH + trans-Dodec-2-enoyl-[acyl-carrier protein] -> Dodecanoyl-ACP (n-C12:0ACP) + NAD+  (cytosol)
   Genes: ACIN5021_RS20130

19. 10-methyl-dodecanoyl-ACPmalonyl-[acyl-carrier-protein] C-acyltransferase (decarboxylating) (3OAS10M12), EC 2.3.1.41
   10-methyl-dodecanoyl-ACP + H+ + Malonyl-[acyl-carrier protein] -> 12-methyl-3-oxo-tetra-decanoyl-ACP + acyl carrier protein + CO2  (cytosol)
   Genes: unknown gene and ACIN5021_RS09610

20. 12-methyl-3-oxo-tetra-decanoyl-ACPNADP+ oxidoreductase (3OAR12M14), EC 1.1.1.100
   12-methyl-3-oxo-tetra-decanoyl-ACP + H+ + NADPH <-> 12-methyl-3-hydroxy-tetra-decanoyl-ACP + NADP+  (cytosol)
   Genes: ACIN5021_RS06050 or ACIN5021_RS23325 or ACIN5021_RS14690 or ACIN5021_RS21555 or ACIN5021_RS07190 or ACIN5021_RS12485

21. 12-methyl-3-hydroxy-tetra-decanoyl-ACP hydro-lyase (3HAD12M14), EC 4.2.1.59
   12-methyl-3-hydroxy-tetra-decanoyl-ACP -> 12-methyl-trans-tetra-dec-2-enoyl-ACP + H2O  (cytosol)

22. 12-methyl-trans-tetra-dec-2-enoyl-ACPNAD+ oxidoreductase (A-specific) (EAR12M14x), EC 1.3.1.9
   12-methyl-trans-tetra-dec-2-enoyl-ACP + H+ + NADH -> 12-methyl-tetra-decanoyl-ACP + NAD+  (cytosol)
   Genes: ACIN5021_RS20130

23. 12-methyl-tetra-decanoyl-ACPmalonyl-[acyl-carrier-protein] C-acyltransferase (decarboxylating) (3OAS12M14), EC 2.3.1.41
   12-methyl-tetra-decanoyl-ACP + H+ + Malonyl-[acyl-carrier protein] -> 14-methyl-3-oxo-hexa-decanoyl-ACP + acyl carrier protein + CO2  (cytosol)
   Genes: unknown gene and ACIN5021_RS09610

24. 14-methyl-3-oxo-hexa-decanoyl-ACPNADP+ oxidoreductase (3OAR14M16), EC 1.1.1.100
   14-methyl-3-oxo-hexa-decanoyl-ACP + H+ + NADPH <-> 14-methyl-3-hydroxy-hexa-decanoyl-ACP + NADP+  (cytosol)
   Genes: ACIN5021_RS12485 or ACIN5021_RS23325 or ACIN5021_RS21555 or ACIN5021_RS14690 or ACIN5021_RS07190 or ACIN5021_RS06050

25. 14-methyl-3-hydroxy-hexa-decanoyl-ACP hydro-lyase (3HAD14M16), EC 4.2.1.59
   14-methyl-3-hydroxy-hexa-decanoyl-ACP -> 14-methyl-trans-hexa-dec-2-enoyl-ACP + H2O  (cytosol)

26. 14-methyl-trans-hexa-dec-2-enoyl-ACPNAD+ oxidoreductase (A-specific) (EAR14M16x), EC 1.3.1.9
   14-methyl-trans-hexa-dec-2-enoyl-ACP + H+ + NADH -> 14-methyl-hexa-decanoyl-ACP + NAD+  (cytosol)
   Genes: ACIN5021_RS20130

27. 11-methyl-dodecanoyl-ACPmalonyl-[acyl-carrier-protein] C-acyltransferase (decarboxylating) (3OAS11M12), EC 2.3.1.41
   11-methyl-dodecanoyl-ACP + H+ + Malonyl-[acyl-carrier protein] -> 13-methyl-3-oxo-tetra-decanoyl-ACP + acyl carrier protein + CO2  (cytosol)
   Genes: ACIN5021_RS09610 and unknown gene

28. 13-methyl-3-oxo-tetra-decanoyl-ACPNADP+ oxidoreductase (3OAR13M14), EC 1.1.1.100
   13-methyl-3-oxo-tetra-decanoyl-ACP + H+ + NADPH <-> 13-methyl-3-hydroxy-tetra-decanoyl-ACP + NADP+  (cytosol)
   Genes: ACIN5021_RS06050 or ACIN5021_RS23325 or ACIN5021_RS12485 or ACIN5021_RS21555 or ACIN5021_RS14690 or ACIN5021_RS07190

29. 13-methyl-3-hydroxy-tetra-decanoyl-ACP hydro-lyase (3HAD13M14), EC 4.2.1.59
   13-methyl-3-hydroxy-tetra-decanoyl-ACP -> 13-methyl-trans-tetra-dec-2-enoyl-ACP + H2O  (cytosol)

30. 13-methyl-trans-tetra-dec-2-enoyl-ACPNAD+ oxidoreductase (A-specific) (EAR13M14x), EC 1.3.1.9
   13-methyl-trans-tetra-dec-2-enoyl-ACP + H+ + NADH -> 13-methyl-tetra-decanoyl-ACP + NAD+  (cytosol)
   Genes: ACIN5021_RS20130

31. 13-methyl-tetra-decanoyl-ACPmalonyl-[acyl-carrier-protein] C-acyltransferase (decarboxylating) (3OAS13M14), EC 2.3.1.41
   13-methyl-tetra-decanoyl-ACP + H+ + Malonyl-[acyl-carrier protein] -> 15-methyl-3-oxo-hexa-decanoyl-ACP + acyl carrier protein + CO2  (cytosol)
   Genes: unknown gene and ACIN5021_RS09610

32. 15-methyl-3-oxo-hexa-decanoyl-ACPNADP+ oxidoreductase (3OAR15M16), EC 1.1.1.100
   15-methyl-3-oxo-hexa-decanoyl-ACP + H+ + NADPH <-> 15-methyl-3-hydroxy-hexa-decanoyl-ACP + NADP+  (cytosol)
   Genes: ACIN5021_RS06050 or ACIN5021_RS21555 or ACIN5021_RS23325 or ACIN5021_RS14690 or ACIN5021_RS12485 or ACIN5021_RS07190

33. 15-methyl-3-hydroxy-hexa-decanoyl-ACP hydro-lyase (3HAD15M16), EC 4.2.1.59
   15-methyl-3-hydroxy-hexa-decanoyl-ACP -> 15-methyl-trans-hexa-dec-2-enoyl-ACP + H2O  (cytosol)

34. 15-methyl-trans-hexa-dec-2-enoyl-ACPNAD+ oxidoreductase (A-specific) (EAR15M16x), EC 1.3.1.9
   15-methyl-trans-hexa-dec-2-enoyl-ACP + H+ + NADH -> 15-methyl-hexa-decanoyl-ACP + NAD+  (cytosol)
   Genes: ACIN5021_RS20130

35. 12-methyl-tridecanoyl-ACPmalonyl-[acyl-carrier-protein] C-acyltransferase (decarboxylating) (3OAS12M13), EC 2.3.1.41
   12-methyl-tridecanoyl-ACP + H+ + Malonyl-[acyl-carrier protein] -> 14-methyl-3-oxo-pentadecanoyl-ACP + acyl carrier protein + CO2  (cytosol)
   Genes: unknown gene and ACIN5021_RS09610

36. 14-methyl-3-oxo-pentadecanoyl-ACPNADP+ oxidoreductase (3OAR14M15), EC 1.1.1.100
   14-methyl-3-oxo-pentadecanoyl-ACP + H+ + NADPH <-> 14-methyl-3-hydroxy-pentadecanoyl-ACP + NADP+  (cytosol)
   Genes: ACIN5021_RS21555 or ACIN5021_RS23325 or ACIN5021_RS14690 or ACIN5021_RS07190 or ACIN5021_RS12485 or ACIN5021_RS06050

37. 3-oxoacyl-[acyl-carrier-protein] synthase (n-C18:0) (3OAS180), EC 2.3.1.41
   H+ + Malonyl-[acyl-carrier protein] + Palmitoyl-ACP (n-C16:0ACP) -> 3-Oxooctadecanoyl-[acyl-carrier protein] + acyl carrier protein + CO2  (cytosol)
   Genes: unknown gene and ACIN5021_RS09610

38. 3-oxoacyl-[acyl-carrier-protein] reductase (n-C18:0) (3OAR180), EC 1.1.1.100
   3-Oxooctadecanoyl-[acyl-carrier protein] + H+ + NADPH <-> (R)-3-Hydroxyoctadecanoyl-[acyl-carrier protein] + NADP+  (cytosol)
   Genes: ACIN5021_RS06050 or ACIN5021_RS23325 or ACIN5021_RS14690 or ACIN5021_RS21555 or ACIN5021_RS07190 or ACIN5021_RS12485

39. 3-hydroxyacyl-[acyl-carrier-protein] dehydratase (n-C18:0) (3HAD180), EC 4.2.1.59
   (R)-3-Hydroxyoctadecanoyl-[acyl-carrier protein] -> H2O + trans-octadec-2-enoyl-[acyl-carrier protein]  (cytosol)

40. enoyl-[acyl-carrier-protein] reductase (NADH) (n-C18:0) (EAR180x), EC 1.3.1.9
   H+ + NADH + trans-octadec-2-enoyl-[acyl-carrier protein] -> NAD+ + Octadecanoyl-ACP (n-C18:0ACP)  (cytosol)
   Genes: ACIN5021_RS20130

41. 2-methylpropionyl-ACPmalonyl-[acyl-carrier-protein] C-acyltransferase (decarboxylating) (3OAS2M3), EC 2.3.1.41
   2-methylpropionyl-ACP,isobutyryl-ACP + H+ + Malonyl-[acyl-carrier protein] -> 4-methyl-3-oxo-pentanoyl-ACP + acyl carrier protein + CO2  (cytosol)
   Genes: unknown gene and ACIN5021_RS09610

42. 4-methyl-3-oxo-pentanoyl-ACPNADP+ oxidoreductase (3OAR4M5), EC 1.1.1.100
   4-methyl-3-oxo-pentanoyl-ACP + H+ + NADPH <-> 4-methyl-3-hydroxy-pentanoyl-ACP + NADP+  (cytosol)
   Genes: ACIN5021_RS23325 or ACIN5021_RS14690 or ACIN5021_RS21555 or ACIN5021_RS07190 or ACIN5021_RS12485 or ACIN5021_RS06050

43. 3-methylbutanoyl-ACPmalonyl-[acyl-carrier-protein] C-acyltransferase (decarboxylating) (3OAS3M4), EC 2.3.1.41
   3-methylbutanoyl-ACP,isovaleryl-ACP + H+ + Malonyl-[acyl-carrier protein] -> 5-methyl-3-oxo-hexanoyl-ACP + acyl carrier protein + CO2  (cytosol)
   Genes: unknown gene and ACIN5021_RS09610

44. 5-methyl-3-oxo-hexanoyl-ACPNADP+ oxidoreductase (3OAR5M6), EC 1.1.1.100
   5-methyl-3-oxo-hexanoyl-ACP + H+ + NADPH <-> 5-methyl-3-hydroxy-hexanoyl-ACP + NADP+  (cytosol)
   Genes: ACIN5021_RS23325 or ACIN5021_RS14690 or ACIN5021_RS21555 or ACIN5021_RS12485 or ACIN5021_RS07190 or ACIN5021_RS06050

45. 5-methyl-3-hydroxy-hexanoyl-ACP hydro-lyase (3HAD5M6), EC 4.2.1.59
   5-methyl-3-hydroxy-hexanoyl-ACP -> 5-methyl-trans-hex-2-enoyl-ACP + H2O  (cytosol)

46. 5-methyl-trans-hex-2-enoyl-ACPNAD+ oxidoreductase (A-specific) (EAR5M6x), EC 1.3.1.9
   5-methyl-trans-hex-2-enoyl-ACP + H+ + NADH -> 5-methyl-hexanoyl-ACP + NAD+  (cytosol)
   Genes: ACIN5021_RS20130

47. 5-methyl-hexanoyl-ACPmalonyl-[acyl-carrier-protein] C-acyltransferase (decarboxylating) (3OAS5M6), EC 2.3.1.41
   5-methyl-hexanoyl-ACP + H+ + Malonyl-[acyl-carrier protein] -> 7-methyl-3-oxo-octanoyl-ACP + acyl carrier protein + CO2  (cytosol)
   Genes: unknown gene and ACIN5021_RS09610

48. 7-methyl-3-oxo-octanoyl-ACPNADP+ oxidoreductase (3OAR7M8), EC 1.1.1.100
   7-methyl-3-oxo-octanoyl-ACP + H+ + NADPH <-> 7-methyl-3-hydroxy-octanoyl-ACP + NADP+  (cytosol)
   Genes: ACIN5021_RS06050 or ACIN5021_RS23325 or ACIN5021_RS21555 or ACIN5021_RS12485 or ACIN5021_RS14690 or ACIN5021_RS07190

49. 7-methyl-3-hydroxy-octanoyl-ACP hydro-lyase (3HAD7M8), EC 4.2.1.59
   7-methyl-3-hydroxy-octanoyl-ACP -> 7-methyl-trans-oct-2-enoyl-ACP + H2O  (cytosol)

50. 7-methyl-trans-oct-2-enoyl-ACPNAD+ oxidoreductase (A-specific) (EAR7M8x), EC 1.3.1.9
   7-methyl-trans-oct-2-enoyl-ACP + H+ + NADH -> 7-methyl-octanoyl-ACP + NAD+  (cytosol)
   Genes: ACIN5021_RS20130

51. 7-methyl-octanoyl-ACPmalonyl-[acyl-carrier-protein] C-acyltransferase (decarboxylating) (3OAS7M8), EC 2.3.1.41
   7-methyl-octanoyl-ACP + H+ + Malonyl-[acyl-carrier protein] -> 9-methyl-3-oxo-decanoyl-ACP + acyl carrier protein + CO2  (cytosol)
   Genes: unknown gene and ACIN5021_RS09610

52. 9-methyl-3-oxo-decanoyl-ACPNADP+ oxidoreductase (3OAR9M10), EC 1.1.1.100
   9-methyl-3-oxo-decanoyl-ACP + H+ + NADPH <-> 9-methyl-3-hydroxy-decanoyl-ACP + NADP+  (cytosol)
   Genes: ACIN5021_RS14690 or ACIN5021_RS23325 or ACIN5021_RS21555 or ACIN5021_RS12485 or ACIN5021_RS07190 or ACIN5021_RS06050

53. 9-methyl-3-hydroxy-decanoyl-ACP hydro-lyase (3HAD9M10), EC 4.2.1.59
   9-methyl-3-hydroxy-decanoyl-ACP -> 9-methyl-trans-dec-2-enoyl-ACP + H2O  (cytosol)

54. 9-methyl-trans-dec-2-enoyl-ACPNAD+ oxidoreductase (A-specific) (EAR9M10x), EC 1.3.1.9
   9-methyl-trans-dec-2-enoyl-ACP + H+ + NADH -> 9-methyl-decanoyl-ACP + NAD+  (cytosol)
   Genes: ACIN5021_RS20130

55. 9-methyl-decanoyl-ACPmalonyl-[acyl-carrier-protein] C-acyltransferase (decarboxylating) (3OAS9M10), EC 2.3.1.41
   9-methyl-decanoyl-ACP + H+ + Malonyl-[acyl-carrier protein] -> 11-methyl-3-oxo-dodecanoyl-ACP + acyl carrier protein + CO2  (cytosol)
   Genes: unknown gene and ACIN5021_RS09610

56. 11-methyl-3-oxo-dodecanoyl-ACPNADP+ oxidoreductase (3OAR11M12), EC 1.1.1.100
   11-methyl-3-oxo-dodecanoyl-ACP + H+ + NADPH <-> 11-methyl-3-hydroxy-dodecanoyl-ACP + NADP+  (cytosol)
   Genes: ACIN5021_RS06050 or ACIN5021_RS12485 or ACIN5021_RS23325 or ACIN5021_RS21555 or ACIN5021_RS14690 or ACIN5021_RS07190

57. 11-methyl-3-hydroxy-dodecanoyl-ACP hydro-lyase (3HAD11M12), EC 4.2.1.59
   11-methyl-3-hydroxy-dodecanoyl-ACP -> 11-methyl-trans-dodec-2-enoyl-ACP + H2O  (cytosol)

58. 11-methyl-trans-dodec-2-enoyl-ACPNAD+ oxidoreductase (A-specific) (EAR11M12x), EC 1.3.1.9
   11-methyl-trans-dodec-2-enoyl-ACP + H+ + NADH -> 11-methyl-dodecanoyl-ACP + NAD+  (cytosol)
   Genes: ACIN5021_RS20130

59. 4-methyl-3-oxo-hexanoyl-ACPmalonyl-[acyl-carrier-protein] C-acyltransferase (decarboxylating) (3OAS4M3O6), EC 2.3.1.41
   2-methylbutanoyl-ACP,2-methylbutyryl-ACP + H+ + Malonyl-[acyl-carrier protein] -> 4-methyl-3-oxo-hexanoyl-ACP + acyl carrier protein + CO2  (cytosol)
   Genes: ACIN5021_RS09610 and unknown gene

60. 4-methyl-3-oxo-hexanoyl-ACPNADP+ oxidoreductase (3OAR4M6), EC 1.1.1.100
   4-methyl-3-oxo-hexanoyl-ACP + H+ + NADPH <-> 4-methyl-3-hydroxy-hexanoyl-ACP + NADP+  (cytosol)
   Genes: ACIN5021_RS23325 or ACIN5021_RS07190 or ACIN5021_RS21555 or ACIN5021_RS14690 or ACIN5021_RS12485 or ACIN5021_RS06050

61. 4-methyl-3-hydroxy-hexanoyl-ACP hydro-lyase (3HAD4M6), EC 4.2.1.59
   4-methyl-3-hydroxy-hexanoyl-ACP -> 4-methyl-trans-hex-2-enoyl-ACP + H2O  (cytosol)

62. 4-methyl-trans-hex-2-enoyl-ACPNAD+ oxidoreductase (A-specific) (EAR4M6x), EC 1.3.1.9
   4-methyl-trans-hex-2-enoyl-ACP + H+ + NADH -> 4-methyl-hexanoyl-ACP + NAD+  (cytosol)
   Genes: ACIN5021_RS20130

63. 4-methyl-hexanoyl-ACPmalonyl-[acyl-carrier-protein] C-acyltransferase (decarboxylating) (3OAS4M6), EC 2.3.1.41
   4-methyl-hexanoyl-ACP + H+ + Malonyl-[acyl-carrier protein] -> 6-methyl-3-oxo-octanoyl-ACP + acyl carrier protein + CO2  (cytosol)
   Genes: unknown gene and ACIN5021_RS09610

64. 6-methyl-3-oxo-octanoyl-ACPNADP+ oxidoreductase (3OAR6M8), EC 1.1.1.100
   6-methyl-3-oxo-octanoyl-ACP + H+ + NADPH <-> 6-methyl-3-hydroxy-octanoyl-ACP + NADP+  (cytosol)
   Genes: ACIN5021_RS06050 or ACIN5021_RS21555 or ACIN5021_RS23325 or ACIN5021_RS12485 or ACIN5021_RS14690 or ACIN5021_RS07190

65. 6-methyl-3-hydroxy-octanoyl-ACP hydro-lyase (3HAD6M8), EC 4.2.1.59
   6-methyl-3-hydroxy-octanoyl-ACP -> 6-methyl-trans-oct-2-enoyl-ACP + H2O  (cytosol)

66. 6-methyl-trans-oct-2-enoyl-ACPNAD+ oxidoreductase (A-specific) (EAR6M8x), EC 1.3.1.9
   6-methyl-trans-oct-2-enoyl-ACP + H+ + NADH -> 6-methyl-octanoyl-ACP + NAD+  (cytosol)
   Genes: ACIN5021_RS20130

67. 6-methyl-octanoyl-ACPmalonyl-[acyl-carrier-protein] C-acyltransferase (decarboxylating) (3OAS6M8), EC 2.3.1.41
   6-methyl-octanoyl-ACP + H+ + Malonyl-[acyl-carrier protein] -> 8-methyl-3-oxo-decanoyl-ACP + acyl carrier protein + CO2  (cytosol)
   Genes: ACIN5021_RS09610 and unknown gene

68. 8-methyl-3-oxo-decanoyl-ACPNADP+ oxidoreductase (3OAR8M10), EC 1.1.1.100
   8-methyl-3-oxo-decanoyl-ACP + H+ + NADPH <-> 8-methyl-3-hydroxy-decanoyl-ACP + NADP+  (cytosol)
   Genes: ACIN5021_RS06050 or ACIN5021_RS21555 or ACIN5021_RS23325 or ACIN5021_RS12485 or ACIN5021_RS14690 or ACIN5021_RS07190

69. 8-methyl-3-hydroxy-decanoyl-ACP hydro-lyase (3HAD8M10), EC 4.2.1.59
   8-methyl-3-hydroxy-decanoyl-ACP -> 8-methyl-trans-dec-2-enoyl-ACP + H2O  (cytosol)

70. 8-methyl-trans-dec-2-enoyl-ACPNAD+ oxidoreductase (A-specific) (EAR8M10x), EC 1.3.1.9
   8-methyl-trans-dec-2-enoyl-ACP + H+ + NADH -> 8-methyl-decanoyl-ACP + NAD+  (cytosol)
   Genes: ACIN5021_RS20130

71. 8-methyl-decanoyl-ACPmalonyl-[acyl-carrier-protein] C-acyltransferase (decarboxylating) (3OAS8M10), EC 2.3.1.41
   8-methyl-decanoyl-ACP + H+ + Malonyl-[acyl-carrier protein] -> 10-methyl-3-oxo-dodecanoyl-ACP + acyl carrier protein + CO2  (cytosol)
   Genes: unknown gene and ACIN5021_RS09610

72. 10-methyl-3-oxo-dodecanoyl-ACPNADP+ oxidoreductase (3OAR10M12), EC 1.1.1.100
   10-methyl-3-oxo-dodecanoyl-ACP + H+ + NADPH <-> 10-methyl-3-hydroxy-dodecanoyl-ACP + NADP+  (cytosol)
   Genes: ACIN5021_RS06050 or ACIN5021_RS07190 or ACIN5021_RS23325 or ACIN5021_RS21555 or ACIN5021_RS14690 or ACIN5021_RS12485

73. 10-methyl-3-hydroxy-dodecanoyl-ACP hydro-lyase (3HAD10M12), EC 4.2.1.59
   10-methyl-3-hydroxy-dodecanoyl-ACP -> 10-methyl-trans-dodec-2-enoyl-ACP + H2O  (cytosol)

74. 10-methyl-trans-dodec-2-enoyl-ACPNAD+ oxidoreductase (A-specific) (EAR10M12x), EC 1.3.1.9
   10-methyl-trans-dodec-2-enoyl-ACP + H+ + NADH -> 10-methyl-dodecanoyl-ACP + NAD+  (cytosol)
   Genes: ACIN5021_RS20130

75. 4-methyl-pentanoyl-ACPmalonyl-[acyl-carrier-protein] C-acyltransferase (decarboxylating) (3OAS4M5), EC 2.3.1.41
   4-methyl-pentanoyl-ACP + H+ + Malonyl-[acyl-carrier protein] -> 6-methyl-3-oxo-heptanoyl-ACP + acyl carrier protein + CO2  (cytosol)
   Genes: unknown gene and ACIN5021_RS09610

76. 6-methyl-3-oxo-heptanoyl-ACPNADP+ oxidoreductase (3OAR6M7), EC 1.1.1.100
   6-methyl-3-oxo-heptanoyl-ACP + H+ + NADPH <-> 6-methyl-3-hydroxy-heptanoyl-ACP + NADP+  (cytosol)
   Genes: ACIN5021_RS06050 or ACIN5021_RS23325 or ACIN5021_RS12485 or ACIN5021_RS21555 or ACIN5021_RS14690 or ACIN5021_RS07190

77. 3-oxoacyl-[acyl-carrier-protein] synthase (n-C6:0) (3OAS60), EC 2.3.1.41
   Butyryl-ACP (n-C4:0ACP) + H+ + Malonyl-[acyl-carrier protein] -> 3-Oxohexanoyl-[acyl-carrier protein] + acyl carrier protein + CO2  (cytosol)
   Genes: (ACIN5021_RS09610 and unknown gene) or ACIN5021_RS12280

78. 3-oxoacyl-[acyl-carrier-protein] reductase (n-C6:0) (3OAR60), EC 1.1.1.100
   3-Oxohexanoyl-[acyl-carrier protein] + H+ + NADPH <-> (R)-3-Hydroxyhexanoyl-[acyl-carrier protein] + NADP+  (cytosol)
   Genes: ACIN5021_RS21555 or ACIN5021_RS23325 or ACIN5021_RS12485 or ACIN5021_RS14690 or ACIN5021_RS07190 or ACIN5021_RS06050

79. 3-hydroxyacyl-[acyl-carrier-protein] dehydratase (n-C6:0) (3HAD60), EC 4.2.1.59
   (R)-3-Hydroxyhexanoyl-[acyl-carrier protein] -> H2O + trans-Hex-2-enoyl-[acyl-carrier protein]  (cytosol)

80. enoyl-[acyl-carrier-protein] reductase (NADH) (n-C6:0) (EAR60x), EC 1.3.1.9
   H+ + NADH + trans-Hex-2-enoyl-[acyl-carrier protein] -> Hexanoyl-ACP (n-C6:0ACP) + NAD+  (cytosol)
   Genes: ACIN5021_RS20130

81. 3-oxoacyl-[acyl-carrier-protein] synthase (n-C8:0) (3OAS80), EC 2.3.1.41
   H+ + Hexanoyl-ACP (n-C6:0ACP) + Malonyl-[acyl-carrier protein] -> 3-Oxooctanoyl-[acyl-carrier protein] + acyl carrier protein + CO2  (cytosol)
   Genes: (ACIN5021_RS09610 and unknown gene) or ACIN5021_RS12280

82. 3-oxoacyl-[acyl-carrier-protein] reductase (n-C8:0) (3OAR80), EC 1.1.1.100
   3-Oxooctanoyl-[acyl-carrier protein] + H+ + NADPH <-> (R)-3-Hydroxyoctanoyl-[acyl-carrier protein] + NADP+  (cytosol)
   Genes: ACIN5021_RS06050 or ACIN5021_RS12485 or ACIN5021_RS23325 or ACIN5021_RS21555 or ACIN5021_RS14690 or ACIN5021_RS07190

83. 3-hydroxyacyl-[acyl-carrier-protein] dehydratase (n-C8:0) (3HAD80), EC 4.2.1.59
   (R)-3-Hydroxyoctanoyl-[acyl-carrier protein] -> H2O + trans-Oct-2-enoyl-[acyl-carrier protein]  (cytosol)

84. enoyl-[acyl-carrier-protein] reductase (NADH) (n-C8:0) (EAR80x), EC 1.3.1.9
   H+ + NADH + trans-Oct-2-enoyl-[acyl-carrier protein] -> NAD+ + Octanoyl-ACP (n-C8:0ACP)  (cytosol)
   Genes: ACIN5021_RS20130

85. 6-methyl-heptanoyl-ACPmalonyl-[acyl-carrier-protein] C-acyltransferase (decarboxylating) (3OAS6M7), EC 2.3.1.41
   6-methyl-heptanoyl-ACP + H+ + Malonyl-[acyl-carrier protein] -> 8-methyl-3-oxo-nonanoyl-ACP + acyl carrier protein + CO2  (cytosol)
   Genes: ACIN5021_RS09610 and unknown gene

86. 8-methyl-3-oxo-nonanoyl-ACPNADP+ oxidoreductase (3OAR8M9), EC 1.1.1.100
   8-methyl-3-oxo-nonanoyl-ACP + H+ + NADPH <-> 8-methyl-3-hydroxy-nonanoyl-ACP + NADP+  (cytosol)
   Genes: ACIN5021_RS06050 or ACIN5021_RS14690 or ACIN5021_RS23325 or ACIN5021_RS21555 or ACIN5021_RS07190 or ACIN5021_RS12485

87. 8-methyl-nonanoyl-ACPmalonyl-[acyl-carrier-protein] C-acyltransferase (decarboxylating) (3OAS8M9), EC 2.3.1.41
   8-methyl-nonanoyl-ACP + H+ + Malonyl-[acyl-carrier protein] -> 10-methyl-3-oxo-undecanoyl-ACP + acyl carrier protein + CO2  (cytosol)
   Genes: ACIN5021_RS09610 and unknown gene

88. 10-methyl-3-oxo-undecanoyl-ACPNADP+ oxidoreductase (3OAR10M11), EC 1.1.1.100
   10-methyl-3-oxo-undecanoyl-ACP + H+ + NADPH <-> 10-methyl-3-hydroxy-undecanoyl-ACP + NADP+  (cytosol)
   Genes: ACIN5021_RS21555 or ACIN5021_RS23325 or ACIN5021_RS07190 or ACIN5021_RS14690 or ACIN5021_RS12485 or ACIN5021_RS06050

89. beta-ketoacyl-ACP synthase (KAS14), EC 2.3.1.41
   Acetyl-ACP + H+ + Malonyl-[acyl-carrier protein] -> acyl carrier protein + Acetoacetyl-ACP + CO2  (cytosol)
   Genes: (ACIN5021_RS09610 and unknown gene) or ACIN5021_RS12280

90. 3-oxoacyl-[acyl-carrier-protein] reductase (n-C4:0) (3OAR40), EC 1.1.1.100
   Acetoacetyl-ACP + H+ + NADPH <-> (3R)-3-Hydroxyacyl-[acyl-carrier protein] + NADP+  (cytosol)
   Genes: ACIN5021_RS23325 or ACIN5021_RS07190 or ACIN5021_RS21555 or ACIN5021_RS14690 or ACIN5021_RS12485 or ACIN5021_RS06050

91. 3-hydroxyacyl-[acyl-carrier-protein] dehydratase (n-C4:0) (3HAD40), EC 4.2.1.59
   (3R)-3-Hydroxyacyl-[acyl-carrier protein] -> But-2-enoyl-[acyl-carrier protein] + H2O  (cytosol)

92. enoyl-[acyl-carrier-protein] reductase (NADH) (n-C4:0) (EAR40x), EC 1.3.1.9
   But-2-enoyl-[acyl-carrier protein] + H+ + NADH -> Butyryl-ACP (n-C4:0ACP) + NAD+  (cytosol)
   Genes: ACIN5021_RS20130

93. 12-methyl-trans-tridec-2-enoyl-ACPNAD+ oxidoreductase (A-specific) (EAR12M13x), EC 1.3.1.9
   12-methyl-trans-tridec-2-enoyl-ACP + H+ + NADH -> 12-methyl-tridecanoyl-ACP + NAD+  (cytosol)
   Genes: ACIN5021_RS20130

94. 14-methyl-trans-pentadec-2-enoyl-ACPNAD+ oxidoreductase (A-specific) (EAR14M15x), EC 1.3.1.9
   14-methyl-trans-pentadec-2-enoyl-ACP + H+ + NADH -> 14-methyl-pentadecanoyl-ACP + NAD+  (cytosol)
   Genes: ACIN5021_RS20130

95. enoyl-[acyl-carrier-protein] reductase (NADH) (n-C16:0) (EAR160x), EC 1.3.1.9
   H+ + NADH + trans-Hexadec-2-enoyl-[acyl-carrier protein] -> NAD+ + Palmitoyl-ACP (n-C16:0ACP)  (cytosol)
   Genes: ACIN5021_RS20130

96. 4-methyl-trans-pent-2-enoyl-ACPNAD+ oxidoreductase (A-specific) (EAR4M5x), EC 1.3.1.9
   4-methyl-trans-pent-2-enoyl-ACP + H+ + NADH -> 4-methyl-pentanoyl-ACP + NAD+  (cytosol)
   Genes: ACIN5021_RS20130

97. 6-methyl-trans-hept-2-enoyl-ACPNAD+ oxidoreductase (A-specific) (EAR6M7x), EC 1.3.1.9
   6-methyl-trans-hept-2-enoyl-ACP + H+ + NADH -> 6-methyl-heptanoyl-ACP + NAD+  (cytosol)
   Genes: ACIN5021_RS20130

98. 8-methyl-trans-non-2-enoyl-ACPNAD+ oxidoreductase (A-specific) (EAR8M9x), EC 1.3.1.9
   8-methyl-trans-non-2-enoyl-ACP + H+ + NADH -> 8-methyl-nonanoyl-ACP + NAD+  (cytosol)
   Genes: ACIN5021_RS20130

99. 3-hydroxyacyl-CoA dehydratase (3-hydroxyisobutyryl-CoA) (ECOAH12), EC 4.2.1.17
   2-Methylprop-2-enoyl-CoA + H2O -> (S)-3-Hydroxyisobutyryl-CoA  (cytosol)
   Genes: ACIN5021_RS23390 or ACIN5021_RS05395 or ACIN5021_RS23800 or ACIN5021_RS18295 or ACIN5021_RS21190 or ACIN5021_RS13590

100. 2-Methylprop-2-enoyl-CoA (2-Methylbut-2-enoyl-CoA) (ECOAH9), EC 4.2.1.17
   2-methylcrotonoyl-CoA(4-) + H2O <-> (2S,3S)-3-hydroxy-2-methylbutanoyl-CoA(4-)  (cytosol)
   Genes: (ACIN5021_RS05395 or ACIN5021_RS23390 or ACIN5021_RS18295 or ACIN5021_RS23800 or ACIN5021_RS21190 or ACIN5021_RS13590) or ACIN5021_RS15490

101. 3-hydroxyacyl-CoA dehydrogenase (2-Methylacetoacetyl-CoA) (HACD9), EC 1.1.1.35
   (2S,3S)-3-hydroxy-2-methylbutanoyl-CoA(4-) + NAD+ <-> 2-methylacetoacetyl-CoA(4-) + H+ + NADH  (cytosol)
   Genes: ACIN5021_RS15490 and (ACIN5021_RS21190 or ACIN5021_RS15490 or ACIN5021_RS08925 or ACIN5021_RS23585)

102. Fatty-Acid- Coenzyme A Ligase (Tetradecanoate) (FACOAL140i), EC 6.2.1.3
   ATP + CoA + tetradecanoate (n-C14:0) -> AMP + Diphosphate + Tetradecanoyl-CoA (n-C14:0CoA)  (cytosol)
   Genes: ACIN5021_RS07350 or ACIN5021_RS22930 or ACIN5021_RS05520 or ACIN5021_RS20710

103. C160 Fatty Acid Activation (FACOAL160i), EC 6.2.1.3
   ATP + CoA + Hexadecanoate (n-C16:0) -> AMP + Palmitoyl-CoA (n-C16:0CoA) + Diphosphate  (cytosol)
   Genes: ACIN5021_RS22930 or ACIN5021_RS07350 or ACIN5021_RS05520 or ACIN5021_RS20710

104. Fatty-Acid- Coenzyme A Ligase (Hexadecenoate) (FACOAL161)
   ATP + CoA + Hexadecenoate (n-C16:1) <-> AMP + Hexadecenoyl-CoA (n-C16:1CoA) + Diphosphate  (cytosol)
   Genes: ACIN5021_RS20710 or ACIN5021_RS05520 or ACIN5021_RS22930 or ACIN5021_RS07350

105. C180 Fatty Acid Activation (FACOAL180i), EC 6.2.1.3
   ATP + CoA + octadecanoate (n-C18:0) -> AMP + Diphosphate + Stearoyl-CoA (n-C18:0CoA)  (cytosol)
   Genes: ACIN5021_RS20710 or ACIN5021_RS05520 or ACIN5021_RS07350 or ACIN5021_RS22930

106. C181 Fatty Acid Activation (FACOAL181i), EC 6.2.1.3
   ATP + CoA + octadecenoate (n-C18:1) -> AMP + Octadecenoyl-CoA (n-C18:1CoA) + Diphosphate  (cytosol)
   Genes: ACIN5021_RS22930 or ACIN5021_RS07350 or ACIN5021_RS20710 or ACIN5021_RS05520

107. fatty-acid--CoA ligase (ANTEISO15) (FACOALAI15), EC 6.2.1.3
   ATP + CoA + Fatty acid (Anteiso-C15:0) <-> fa4coa,Anteiso-C15:0 CoA Anteisopentadecanoyl-CoA + AMP + Diphosphate  (cytosol)
   Genes: ACIN5021_RS22930 or ACIN5021_RS07350 or ACIN5021_RS20710 or ACIN5021_RS05520

108. fatty-acid--CoA ligase (ANTEISO17) (FACOALAI17), EC 6.2.1.3
   ATP + CoA + Fatty acid (Anteiso-C17:0) <-> fa12coa,Anteiso-C17:0 CoA Anteisoheptadecanoyl-CoA + AMP + Diphosphate  (cytosol)
   Genes: ACIN5021_RS20710 or ACIN5021_RS05520 or ACIN5021_RS07350 or ACIN5021_RS22930

109. fatty-acid--CoA ligase (ISO14) (FACOALI14), EC 6.2.1.3
   ATP + CoA + Fatty acid (Iso-C14:0) <-> AMP + fa1coa,Iso-C14:0 CoA Isotetradecanoyl-CoA + Diphosphate  (cytosol)
   Genes: ACIN5021_RS07350 or ACIN5021_RS22930 or ACIN5021_RS05520 or ACIN5021_RS20710

110. fatty-acid--CoA ligase (ISO15) (FACOALI15), EC 6.2.1.3
   ATP + CoA + Fatty acid (Iso-C15:0) <-> AMP + fa3coa,Iso-C15:0 CoA Isopentadecanoyl-CoA + Diphosphate  (cytosol)
   Genes: ACIN5021_RS07350 or ACIN5021_RS22930 or ACIN5021_RS05520 or ACIN5021_RS20710

111. fatty-acid--CoA ligase (ISO16) (FACOALI16), EC 6.2.1.3
   ATP + CoA + Fatty acid (iso-C16:0) <-> AMP + fa6coa,Iso-C16:0 CoA Isohexadecanoyl-CoA + Diphosphate  (cytosol)
   Genes: ACIN5021_RS22930 or ACIN5021_RS07350 or ACIN5021_RS20710 or ACIN5021_RS05520

112. fatty-acid--CoA ligase (ISO17) (FACOALI17), EC 6.2.1.3
   ATP + CoA + Fatty acid (Iso-C17:0) <-> AMP + fa11coa, Iso-C17:0 CoA Isoheptadecanoyl-CoA + Diphosphate  (cytosol)
   Genes: ACIN5021_RS22930 or ACIN5021_RS07350 or ACIN5021_RS05520 or ACIN5021_RS20710

113. 3-hydroxyacyl-CoA dehydrogenase (acetoacetyl-CoA) (HACD1), EC 1.1.1.35
   Acetoacetyl-CoA + H+ + NADH <-> (S)-3-hydroxybutanoyl-CoA(4-) + NAD+  (cytosol)
   Genes: ACIN5021_RS15490 and (ACIN5021_RS23585 or ACIN5021_RS08925 or ACIN5021_RS15490 or ACIN5021_RS21190)

114. 3-hydroxyacyl-CoA dehydratase (3-hydroxybutanoyl-CoA) (ECOAH1), EC 4.2.1.17
   (S)-3-hydroxybutanoyl-CoA(4-) <-> crotonoyl-CoA(4-) + H2O  (cytosol)
   Genes: ACIN5021_RS21190 or ACIN5021_RS13590 or ACIN5021_RS05395 or ACIN5021_RS23390 or ACIN5021_RS18295 or ACIN5021_RS23800

115. 3-hydroxyacyl-CoA dehydrogenase (3-oxohexanoyl-CoA) (HACD2), EC 1.1.1.35
   3-Oxohexanoyl-CoA + H+ + NADH <-> (S)-3-Hydroxyhexanoyl-CoA + NAD+  (cytosol)
   Genes: ACIN5021_RS15490 and (ACIN5021_RS23585 or ACIN5021_RS08925 or ACIN5021_RS15490 or ACIN5021_RS21190)

116. 3-hydroxyacyl-CoA dehydrogenase (3-oxooctanoyl-CoA) (HACD3), EC 1.1.1.35
   3-Oxooctanoyl-CoA + H+ + NADH <-> (S)-3-Hydroxyoctanoyl-CoA + NAD+  (cytosol)
   Genes: (ACIN5021_RS15490 or ACIN5021_RS21190 or ACIN5021_RS23585 or ACIN5021_RS08925) and ACIN5021_RS15490

117. 3-hydroxyacyl-CoA dehydratase (3-hydroxyoctanoyl-CoA) (ECOAH3), EC 4.2.1.17
   (S)-3-Hydroxyoctanoyl-CoA <-> H2O + trans-Oct-2-enoyl-CoA  (cytosol)
   Genes: ACIN5021_RS13590 or ACIN5021_RS21190 or ACIN5021_RS23800 or ACIN5021_RS18295 or ACIN5021_RS23390 or ACIN5021_RS05395

118. acyl-CoA dehydrogenase (octanoyl-CoA), reversed (ACOAD3rev), EC 1.3.8.7, 1.3.8.8
   H+ + NADH + trans-Oct-2-enoyl-CoA -> NAD+ + Octanoyl-CoA (n-C8:0CoA)  (cytosol)
   Genes: ACIN5021_RS10300 or ACIN5021_RS07125 or ACIN5021_RS22940 or ACIN5021_RS19150

119. 3-hydroxyacyl-CoA dehydrogenase (3-oxodecanoyl-CoA) (HACD4), EC 1.1.1.35
   3-Oxodecanoyl-CoA + H+ + NADH <-> (S)-3-Hydroxydecanoyl-CoA + NAD+  (cytosol)
   Genes: (ACIN5021_RS08925 or ACIN5021_RS23585 or ACIN5021_RS21190 or ACIN5021_RS15490) and ACIN5021_RS15490

120. 3-hydroxyacyl-CoA dehydratase (3-hydroxydecanoyl-CoA) (ECOAH4), EC 4.2.1.17
   (S)-3-Hydroxydecanoyl-CoA <-> trans-Dec-2-enoyl-CoA + H2O  (cytosol)
   Genes: ACIN5021_RS23390 or ACIN5021_RS05395 or ACIN5021_RS23800 or ACIN5021_RS18295 or ACIN5021_RS21190 or ACIN5021_RS13590

121. acyl-CoA dehydrogenase (decanoyl-CoA), reversed (ACOAD4rev), EC 1.3.8.7, 1.3.8.8
   trans-Dec-2-enoyl-CoA + H+ + NADH -> Decanoyl-CoA (n-C10:0CoA) + NAD+  (cytosol)
   Genes: ACIN5021_RS10300 or ACIN5021_RS07125 or ACIN5021_RS19150 or ACIN5021_RS22940

122. 3-hydroxyacyl-CoA dehydrogenase (3-oxododecanoyl-CoA) (HACD5), EC 1.1.1.35
   3-Oxododecanoyl-CoA + H+ + NADH <-> (S)-3-Hydroxydodecanoyl-CoA + NAD+  (cytosol)
   Genes: (ACIN5021_RS15490 or ACIN5021_RS21190 or ACIN5021_RS23585 or ACIN5021_RS08925) and ACIN5021_RS15490

123. 3-hydroxyacyl-CoA dehydratase (3-hydroxydodecanoyl-CoA) (ECOAH5), EC 4.2.1.17
   (S)-3-Hydroxydodecanoyl-CoA <-> trans-Dodec-2-enoyl-CoA + H2O  (cytosol)
   Genes: ACIN5021_RS21190 or ACIN5021_RS13590 or ACIN5021_RS05395 or ACIN5021_RS23390 or ACIN5021_RS18295 or ACIN5021_RS23800

124. acyl-CoA dehydrogenase (dodecanoyl-CoA), reversed (ACOAD5rev), EC 1.3.8.7, 1.3.8.8
   trans-Dodec-2-enoyl-CoA + H+ + NADH -> Dodecanoyl-CoA (n-C12:0CoA) + NAD+  (cytosol)
   Genes: ACIN5021_RS19150 or ACIN5021_RS22940 or ACIN5021_RS07125 or ACIN5021_RS10300

125. 3-hydroxyacyl-CoA dehydrogenase (3-oxotetradecanoyl-CoA) (HACD6), EC 1.1.1.35
   3-Oxotetradecanoyl-CoA + H+ + NADH <-> (S)-3-Hydroxytetradecanoyl-CoA + NAD+  (cytosol)
   Genes: ACIN5021_RS15490 and (ACIN5021_RS08925 or ACIN5021_RS23585 or ACIN5021_RS21190 or ACIN5021_RS15490)

126. 3-hydroxyacyl-CoA dehydratase (3-hydroxytetradecanoyl-CoA) (ECOAH6), EC 4.2.1.17
   (S)-3-Hydroxytetradecanoyl-CoA <-> H2O + trans-Tetradec-2-enoyl-CoA  (cytosol)
   Genes: ACIN5021_RS23800 or ACIN5021_RS18295 or ACIN5021_RS23390 or ACIN5021_RS05395 or ACIN5021_RS21190 or ACIN5021_RS13590

127. acyl-CoA dehydrogenase (tetradecanoyl-CoA), reversed (ACOAD6rev), EC 1.3.8.7, 1.3.8.8
   H+ + NADH + trans-Tetradec-2-enoyl-CoA -> NAD+ + Tetradecanoyl-CoA (n-C14:0CoA)  (cytosol)
   Genes: ACIN5021_RS07125 or ACIN5021_RS10300 or ACIN5021_RS22940 or ACIN5021_RS19150

128. 3-hydroxyacyl-CoA dehydrogenase (3-oxohexadecanoyl-CoA) (HACD7), EC 1.1.1.35
   3-oxopalmitoyl-CoA(4-) + H+ + NADH <-> (S)-3-Hydroxyhexadecanoyl-CoA + NAD+  (cytosol)
   Genes: ACIN5021_RS15490 and (ACIN5021_RS23585 or ACIN5021_RS08925 or ACIN5021_RS15490 or ACIN5021_RS21190)

129. 3-hydroxyacyl-CoA dehydratase (3-hydroxyhexadecanoyl-CoA) (ECOAH7), EC 4.2.1.17
   (S)-3-Hydroxyhexadecanoyl-CoA <-> H2O + trans-Hexadec-2-enoyl-CoA  (cytosol)
   Genes: ACIN5021_RS23800 or ACIN5021_RS18295 or ACIN5021_RS23390 or ACIN5021_RS05395 or ACIN5021_RS21190 or ACIN5021_RS13590

130. acyl-CoA dehydrogenase (hexadecanoyl-CoA), irreversible (ACOAD7i), EC 1.3.8.7, 1.3.8.8
   H+ + trans-Hexadec-2-enoyl-CoA + NADH -> NAD+ + Palmitoyl-CoA (n-C16:0CoA)  (cytosol)
   Genes: ACIN5021_RS22940 or ACIN5021_RS19150 or ACIN5021_RS07125 or ACIN5021_RS10300

131. 3-hydroxyadipyl-CoA dehydrogenase (NADH) (HADPCOADH3), EC 1.1.1.35
   (3S)-3-Hydroxyadipyl-CoA + NAD+ -> H+ + NADH + 3-Oxoadipyl-CoA  (cytosol)
   Genes: ACIN5021_RS15490 and (ACIN5021_RS21190 or ACIN5021_RS15490 or ACIN5021_RS08925 or ACIN5021_RS23585)

Genes: ACIN5021_RS06050, ACIN5021_RS23325, ACIN5021_RS21555, ACIN5021_RS14690, ACIN5021_RS07190, ACIN5021_RS12485, ACIN5021_RS09610, ACIN5021_RS12280, ACIN5021_RS10300, ACIN5021_RS07125, ACIN5021_RS22940, ACIN5021_RS19150, ACIN5021_RS20130, ACIN5021_RS21190, ACIN5021_RS13590, ACIN5021_RS05395, ACIN5021_RS23390, ACIN5021_RS18295, ACIN5021_RS23800, ACIN5021_RS15490, ACIN5021_RS07350, ACIN5021_RS22930, ACIN5021_RS05520, ACIN5021_RS20710, ACIN5021_RS23585, ACIN5021_RS08925